A KEGG organism pathway
Organism: Wolbachia endosymbiont of Ostrinia furnacalis (Prokaryotes > Bacteria > Alphaproteobacteria > Wolbachia)
Derived from the reference map by orthology, which does not show that the pathway is active here.

Reactions:
L-Glutamate <=> Ammonia + 2-Oxoglutarate. L-Glutamate + NAD+ + H2O <=> 2-Oxoglutarate + Ammonia + NADH + H+ (R00243, EC 1.4.1.2). Catalysed by glutamate dehydrogenase: M1L25_000396.
L-Glutamate => L-Glutamine. ATP + L-Glutamate + Ammonia <=> ADP + Orthophosphate + L-Glutamine (R00253, EC 6.3.1.2). Catalysed by glutamine synthetase: M1L25_000454.
L-Glutamine => Ammonia + L-Glutamate. L-Glutamine + H2O <=> L-Glutamate + Ammonia (R00256, EC 3.5.1.2, 6.3.5.5). Catalysed by carbamoyl-phosphate synthase large subunit: carB (M1L25_000214); carbamoyl-phosphate synthase small subunit: carA (M1L25_000333); phosphoribosylformylglycinamidine synthase subunit PurQ / glutaminase: M1L25_000152.
L-Glutamine => Carbamoyl phosphate. 2 ATP + L-Glutamine + HCO3- + H2O <=> 2 ADP + Orthophosphate + L-Glutamate + Carbamoyl phosphate (R00575, EC 6.3.5.5). Catalysed by carbamoyl-phosphate synthase large subunit: carB; carbamoyl-phosphate synthase small subunit: carA.
L-Glutamine => D-Glucosamine 6-phosphate. L-Glutamine + D-Fructose 6-phosphate <=> L-Glutamate + D-Glucosamine 6-phosphate (R00768, EC 2.6.1.16). Catalysed by glutamine---fructose-6-phosphate transaminase (isomerizing): glmS (M1L25_000731).
L-Glutamine => 5-Phosphoribosylamine. 5-Phosphoribosylamine + Diphosphate + L-Glutamate <=> L-Glutamine + 5-Phospho-alpha-D-ribose 1-diphosphate + H2O (R01072, EC 2.4.2.14). Catalysed by amidophosphoribosyltransferase: M1L25_000210.
(S)-1-Pyrroline-5-carboxylate <=> L-Glutamate. (S)-1-Pyrroline-5-carboxylate + NAD+ + 2 H2O <=> L-Glutamate + NADH + H+ (R00707, EC 1.2.1.88). Catalysed by RHH-type transcriptional regulator, proline utilization regulon repressor / proline dehydrogenase / delta 1-pyrroline-5-carboxylate dehydrogenase: putA (M1L25_000267).
(S)-1-Pyrroline-5-carboxylate <=> L-Glutamate. (S)-1-Pyrroline-5-carboxylate + NADP+ + 2 H2O <=> L-Glutamate + NADPH + H+ (R00708, EC 1.2.1.88). Catalysed by RHH-type transcriptional regulator, proline utilization regulon repressor / proline dehydrogenase / delta 1-pyrroline-5-carboxylate dehydrogenase: putA.
L-Aspartate <=> Oxaloacetate. L-Aspartate + 2-Oxoglutarate <=> Oxaloacetate + L-Glutamate (R00355, EC 2.6.1.1). Catalysed by aspartate aminotransferase: M1L25_000002.
L-Aspartate => N6-(1,2-Dicarboxyethyl)-AMP. GTP + IMP + L-Aspartate <=> GDP + Orthophosphate + N6-(1,2-Dicarboxyethyl)-AMP (R01135, EC 6.3.4.4). Catalysed by adenylosuccinate synthase: M1L25_000677.
N6-(1,2-Dicarboxyethyl)-AMP => Fumarate. N6-(1,2-Dicarboxyethyl)-AMP <=> Fumarate + AMP (R01083, EC 4.3.2.2). Catalysed by adenylosuccinate lyase: M1L25_000889.
L-Aspartate => N-Carbamoyl-L-aspartate. Carbamoyl phosphate + L-Aspartate <=> Orthophosphate + N-Carbamoyl-L-aspartate (R01397, EC 2.1.3.2). Catalysed by aspartate carbamoyltransferase catalytic subunit: M1L25_000973.

This pathway is Alanine, aspartate and glutamate metabolism - Wolbachia endosymbiont of Ostrinia furnacalis.
KEGG pathway wex00250
Class: Metabolism > Amino acid metabolism
